AGORA2 Staphylococcus aureus subsp aureus 091751: Starch and sucrose metabolism
Organism: Staphylococcus aureus subsp aureus 091751
5 reactions and 3 genes.

reaction | equation | compartment | EC | gene rule | PMID
beta-fructofuranosidase | H2O + Sucrose 6-phosphate => D-Fructose + D-Glucose 6-phosphate | cytosol | 3.2.1.26 | - | -
Alpha-Glucosidase | H2O + Maltose => 2 D-glucose | cytosol | 3.2.1.20 | S091751_RS07145 | -
maltose-6-phosphate hydrolase | H2O + Maltose 6-phosphate => D-Glucose 6-phosphate + D-glucose | cytosol | 3.2.1.122 | - | -
maltose O-acetyltransferase | Acetyl-CoA + Maltose <=> Acetyl-maltose + CoA | cytosol | 2.3.1.79 | S091751_RS04995 | -
trehalose-6-phosphate hydrolase | H2O + alpha,alpha-Trehalose 6-phosphate => D-Glucose 6-phosphate + D-glucose | cytosol | 3.2.1.93 | S091751_RS16160 | -

Genes: S091751_RS07145, S091751_RS04995, S091751_RS16160